One subsystem of SRR9205751.asm1 (Gibbons-Lab/2021_microbiome_course_data), a genome-scale metabolic model of an organism or community that the file does not name: 5 reactions.
The model file names no subsystems; reactions are grouped by the subsystem or pathway that their identifiers have in BiGG, VMH, KEGG or MetaCyc, so a group may be only a fragment of its pathway.

1. Dehydroshikimate dehydratase, EC 4.2.1.118
   3-Dehydroshikimate => 3,4-Dihydroxybenzoate + H2O  (cytosol)

2. Protocatechuate 3 4 dioxygenase, EC 1.13.11.3
   3,4-Dihydroxybenzoate + O2 => Cis,cis-Butadiene-1,2,4-tricarboxylate + 2 H+  (cytosol)

3. 3 carboxy cis cis muconate cycloisomerase, EC 5.5.1.2
   Cis,cis-Butadiene-1,2,4-tricarboxylate + H+ => 4-Carboxymuconolactone  (cytosol)

4. 3-oxoadipate enol-lactone hydrolase, EC 3.1.1.24
   5-Oxo-4,5-dihydrofuran-2-acetate + H2O => 3-Oxoadipate + H+  (cytosol)

5. 3-oxoadipate CoA-transferase, EC 2.8.3.6
   3-Oxoadipate + Succinyl-CoA => 3-Oxoadipyl-CoA + Succinate  (cytosol)

Subsystem: Aromatic Compounds Degradation, B Ketoadipate pathway